Amino sugar and nucleotide sugar metabolism - Brucella abortus A13334
KEGG pathway baa00520
Organism: Brucella abortus A13334 (Prokaryotes > Bacteria > Alphaproteobacteria > Brucella)
The steps and any description are KEGG's general ones. This genome's genes are matched to them by orthology.
Class: Metabolism > Glycan biosynthesis and metabolism

## UDP-MurNAc biosynthesis, Fru-6P => UDP-MurNAc (module M00995, complete in this genome)
1) D-Fructose 6-phosphate => D-Glucosamine 6-phosphate. L-Glutamine + D-Fructose 6-phosphate <=> L-Glutamate + D-Glucosamine 6-phosphate (R00768, EC 2.6.1.16). Catalysed by glutamine---fructose-6-phosphate transaminase (isomerizing): BAA13334_II00744, BAA13334_II01256.
2) D-Glucosamine 6-phosphate <=> alpha-D-Glucosamine 1-phosphate. alpha-D-Glucosamine 1-phosphate <=> D-Glucosamine 6-phosphate (R02060, EC 5.4.2.10). Catalysed by phosphoglucosamine mutase: BAA13334_I01280.
3) alpha-D-Glucosamine 1-phosphate => N-Acetyl-alpha-D-glucosamine 1-phosphate. Acetyl-CoA + alpha-D-Glucosamine 1-phosphate <=> CoA + N-Acetyl-alpha-D-glucosamine 1-phosphate (R05332, EC 2.3.1.157). Catalysed by bifunctional UDP-N-acetylglucosamine pyrophosphorylase / glucosamine-1-phosphate N-acetyltransferase: BAA13334_II01254.
4) N-Acetyl-alpha-D-glucosamine 1-phosphate => UDP-N-acetyl-alpha-D-glucosamine. UTP + N-Acetyl-alpha-D-glucosamine 1-phosphate <=> Diphosphate + UDP-N-acetyl-alpha-D-glucosamine (R00416, EC 2.7.7.23). Catalysed by bifunctional UDP-N-acetylglucosamine pyrophosphorylase / glucosamine-1-phosphate N-acetyltransferase: BAA13334_II01254.
5) UDP-N-acetyl-alpha-D-glucosamine => UDP-N-acetyl-3-(1-carboxyvinyl)-D-glucosamine. Phosphoenolpyruvate + UDP-N-acetyl-alpha-D-glucosamine <=> UDP-N-acetyl-3-(1-carboxyvinyl)-D-glucosamine + Orthophosphate (R00660, EC 2.5.1.7). Catalysed by UDP-N-acetylglucosamine 1-carboxyvinyltransferase: BAA13334_I00011.
6) UDP-N-acetyl-3-(1-carboxyvinyl)-D-glucosamine => UDP-N-acetylmuramate. UDP-N-acetylmuramate + NAD+ <=> UDP-N-acetyl-3-(1-carboxyvinyl)-D-glucosamine + NADH + H+ (R03191, EC 1.3.1.98). Catalysed by UDP-N-acetylmuramate dehydrogenase: BAA13334_I01690. Alternatively: UDP-N-acetylmuramate + NADP+ <=> UDP-N-acetyl-3-(1-carboxyvinyl)-D-glucosamine + NADPH + H+ (R03192, EC 1.3.1.98). Catalysed by UDP-N-acetylmuramate dehydrogenase: BAA13334_I01690.

## UDP-Glc biosynthesis, Glc => UDP-Glc (module M00549, complete in this genome)
1) alpha-D-Glucose => alpha-D-Glucose 6-phosphate. ATP + alpha-D-Glucose <=> ADP + alpha-D-Glucose 6-phosphate (R01786, EC 2.7.1.2). Catalysed by glucokinase: BAA13334_II01788.
2) alpha-D-Glucose 6-phosphate <=> D-Glucose 1-phosphate. D-Glucose 1-phosphate <=> alpha-D-Glucose 6-phosphate (R00959, EC 5.4.2.2). Catalysed by phosphoglucomutase: BAA13334_I00383.
3) D-Glucose 1-phosphate <=> UDP-glucose. UTP + D-Glucose 1-phosphate <=> Diphosphate + UDP-glucose (R00289, EC 2.7.7.9). Catalysed by UTP--glucose-1-phosphate uridylyltransferase: BAA13334_II00321.

## UDP-Xyl/L-Ara biosynthesis, UDP-Glc => UDP-Xyl => UDP-L-Ala (module M00997, complete in this genome)
1) UDP-glucose => UDP-glucuronate. UDP-glucose + H2O + 2 NAD+ <=> UDP-glucuronate + 2 NADH + 2 H+ (R00286, EC 1.1.1.22). Catalysed by UDPglucose 6-dehydrogenase: BAA13334_II01312.
2) UDP-glucuronate => UDP-D-xylose. UDP-glucuronate <=> UDP-D-xylose + CO2 (R01384, EC 4.1.1.35). Catalysed by UDP-glucuronate decarboxylase: BAA13334_II01315.
3) UDP-D-xylose <=> UDP-L-arabinose. UDP-L-arabinose <=> UDP-D-xylose (R01473, EC 5.1.3.5). Catalysed by UDP-arabinose 4-epimerase: BAA13334_II01314.

## GDP-D-Rha4N biosynthesis, Fru-6P => GDP-D-Rha4N (module M01006, complete in this genome)
1) D-Fructose 6-phosphate <=> D-Mannose 6-phosphate. D-Mannose 6-phosphate <=> D-Fructose 6-phosphate (R00772, EC 5.3.1.8). Catalysed by mannose-1-phosphate guanylyltransferase / mannose-6-phosphate isomerase: BAA13334_II01558; mannose-6-phosphate isomerase: BAA13334_I03085.
2) D-Mannose 6-phosphate <=> D-Mannose 1-phosphate (R01818, EC 5.4.2.8). Catalysed by phosphomannomutase: BAA13334_I03087, BAA13334_II01557.
3) D-Mannose 1-phosphate <=> GDP-mannose. GTP + D-Mannose 1-phosphate <=> Diphosphate + GDP-mannose (R00885, EC 2.7.7.13). Catalysed by mannose-1-phosphate guanylyltransferase: BAA13334_I03086; mannose-1-phosphate guanylyltransferase / mannose-6-phosphate isomerase: BAA13334_II01558.
4) GDP-mannose => GDP-4-dehydro-6-deoxy-D-mannose. GDP-mannose <=> GDP-4-dehydro-6-deoxy-D-mannose + H2O (R00888, EC 4.2.1.47). Catalysed by GDPmannose 4,6-dehydratase: BAA13334_I03104.
5) GDP-4-dehydro-6-deoxy-D-mannose => GDP-4-amino-4,6-dideoxy-alpha-D-mannose. GDP-4-amino-4,6-dideoxy-alpha-D-mannose + 2-Oxoglutarate <=> GDP-4-dehydro-6-deoxy-D-mannose + L-Glutamate (R10460, EC 2.6.1.102). Catalysed by perosamine synthetase: BAA13334_I03105.

## UDP-MurNAc biosynthesis, anhMurNAc => UDP-MurNAc (module M00996, partly present)
1) 1,6-Anhydro-N-acetyl-beta-muramate => N-Acetylmuramic acid 6-phosphate. ATP + 1,6-Anhydro-N-acetyl-beta-muramate + H2O <=> ADP + N-Acetylmuramic acid 6-phosphate (R12755, EC 2.7.1.170). Catalysed by anhydro-N-acetylmuramic acid kinase: BAA13334_I02485.
2) N-Acetylmuramic acid 6-phosphate => N-Acetylmuramate. Reaction R11785. No gene is listed for this step.
3) N-Acetylmuramate => N-Acetylmuramic acid alpha-1-phosphate. N-Acetylmuramate + ATP <=> N-Acetylmuramic acid alpha-1-phosphate + ADP (R11024, EC 2.7.1.221). Catalysed by N-acetylmuramate 1-kinase: BAA13334_I00629.
4) N-Acetylmuramic acid alpha-1-phosphate => UDP-N-acetylmuramate. N-Acetylmuramic acid alpha-1-phosphate + UTP <=> UDP-N-acetylmuramate + Diphosphate (R11025, EC 2.7.7.99). Catalysed by N-acetyl-alpha-D-muramate 1-phosphate uridylyltransferase: BAA13334_I00626.

## Further reactions
* UDP-glucose <=> UDP-alpha-D-galactose (R00291, EC 5.1.3.2). Catalysed by UDP-glucose 4-epimerase: BAA13334_I02275.
* N-Acetyl-D-mannosamine => N-Acetyl-D-mannosamine 6-phosphate. ATP + N-Acetyl-D-mannosamine <=> ADP + N-Acetyl-D-mannosamine 6-phosphate (R02705, EC 2.7.1.60). Catalysed by N-acetylmannosamine-6-phosphate 2-epimerase / N-acetylmannosamine kinase: BAA13334_II01488.
* N-Acetyl-D-mannosamine 6-phosphate <=> N-Acetyl-D-glucosamine 6-phosphate. N-Acetyl-D-glucosamine 6-phosphate <=> N-Acetyl-D-mannosamine 6-phosphate (R02087, EC 5.1.3.9). Catalysed by N-acetylmannosamine-6-phosphate 2-epimerase / N-acetylmannosamine kinase: BAA13334_II01488.
* N-Acetyl-D-glucosamine 6-phosphate => D-Glucosamine 6-phosphate. N-Acetyl-D-glucosamine 6-phosphate + H2O <=> D-Glucosamine 6-phosphate + Acetate (R02059, EC 3.5.1.25). Catalysed by N-acetylglucosamine-6-phosphate deacetylase: BAA13334_II00746.
* N-Acetyl-D-glucosamine => N-Acetyl-alpha-D-glucosamine 1-phosphate. N-Acetyl-D-glucosamine + ATP <=> N-Acetyl-alpha-D-glucosamine 1-phosphate + ADP (R08968, EC 2.7.1.162, 2.7.1.-). Catalysed by N-acetylmuramate 1-kinase: BAA13334_I00629.
* D-Glucosamine => D-Glucosamine 6-phosphate. ATP + D-Glucosamine <=> ADP + D-Glucosamine 6-phosphate (R01961, EC 2.7.1.8). Catalysed by glucosamine kinase: BAA13334_II00069, BAA13334_II01357.
* alpha-D-Glucose 6-phosphate <=> beta-D-Fructose 6-phosphate (R02740, EC 5.3.1.9). Catalysed by glucose-6-phosphate isomerase: BAA13334_I03467.
* alpha-D-Glucose 6-phosphate <=> D-Fructose 6-phosphate (R13199, EC 5.3.1.9). Catalysed by glucose-6-phosphate isomerase: BAA13334_I03467.
* D-Mannose => D-Mannose 6-phosphate. Protein N(pi)-phospho-L-histidine + D-Mannose <=> Protein histidine + D-Mannose 6-phosphate (R02630, EC 2.7.1.191). Catalysed by mannose PTS system EIIA component: BAA13334_I00639.
* D-Fructose => D-Fructose 6-phosphate. ATP + D-Fructose <=> ADP + D-Fructose 6-phosphate (R00760, EC 2.7.1.4). Catalysed by fructokinase: BAA13334_I00283.

## Other genes on the map
* BAA13334_I02570: Beta-hexosaminidase

## Modules complete in this genome
* UDP-Glc biosynthesis, Glc => UDP-Glc (M00549)
* UDP-GlcNAc biosynthesis, prokaryotes, Fru-6P => UDP-GlcNAc (M00909)
* UDP-MurNAc biosynthesis, Fru-6P => UDP-MurNAc (M00995)
* UDP-Xyl/L-Ara biosynthesis, UDP-Glc => UDP-Xyl => UDP-L-Ala (M00997)
* GDP-D-Rha4N biosynthesis, Fru-6P => GDP-D-Rha4N (M01006)
* GDP-Man biosynthesis, Fru-6P => GDP-Man (M01000)
